One subsystem of 1710.44 (emmamglass/ProbioticsAndWomensHealth), a genome-scale metabolic model of Cellulosimicrobium cellulans: 3 reactions and 6 genes.
The model file names no subsystems; reactions are grouped by the subsystem or pathway that their identifiers have in BiGG, VMH, KEGG or MetaCyc, so a group may be only a fragment of its pathway.
Identifiers like sala:ESZ53_04855 are KEGG genes, often of other species, which seem to stand in for this genome's matching genes.

- GABA-ACP + ATP + L-Glutamate <-> gamma-L-Glutamyl-4-aminobutyryl-ACP + ADP + Phosphate in the cytosol. L-glutamate:4-aminobutyryl-[acp] ligase (ADP-forming) (EC 6.2.1.-), encoded by ag:BAE07074.
- NAD + FMNH2 <-> NADH + FMN + H+ in the cytosol. FMNH2:NAD+ oxidoreductase (EC 1.5.1.-, 1.5.1.29, 1.5.1.39), encoded by sala:ESZ53_04855 or erz:ER308_20105.
- NADPH + FMN + H+ <-> NADP + FMNH2 in the cytosol. FMN reductase (EC 1.5.1.-, 1.5.1.29, 1.5.1.38), encoded by sala:ESZ53_04855 or arh:AHiyo8_35660 or cet:B8281_13135 or cet:B8281_00750 or erz:ER308_20105.

Genes: sala:ESZ53_04855, erz:ER308_20105, arh:AHiyo8_35660, cet:B8281_13135, cet:B8281_00750, ag:BAE07074

Subsystem: Butirosin and neomycin biosynthesis